EMBL GEMs Paenibacillus daejeonensis DSM 15491: Transport, extracellular
Organism: Paenibacillus daejeonensis DSM 15491
21 reactions and 16 genes.
The model file names no subsystems; reactions are grouped by the subsystem or pathway that their identifiers have in BiGG, VMH, KEGG or MetaCyc, so a group may be only a fragment of its pathway.

1. Acetaldehyde reversible transport (ACALDt)
   Acetaldehyde [extracellular space] ⇌ Acetaldehyde [cytosol]
   Genes: none (spontaneous)

2. Lysine/Cadaverine antiporter (CADVt)
   1,5-Diaminopentane [cytosol] + H+ [extracellular space] + L-Lysine [extracellular space] → H+ [cytosol] + L-Lysine [cytosol] + 1,5-Diaminopentane [extracellular space]

3. Choline transport via proton symport (CHLt2)
   Choline [extracellular space] + H+ [extracellular space] ⇌ Choline [cytosol] + H+ [cytosol]

4. CO2 transporter via diffusion (CO2t)
   CO2 [extracellular space] ⇌ CO2 [cytosol]
   Genes: none (spontaneous)

5. D lactate transport via proton symport (D_LACt2)
   H+ [extracellular space] + D-Lactate [extracellular space] ⇌ H+ [cytosol] + D-Lactate [cytosol]

6. Ethanolamine transport via diffusion  extracellular (ETHAt)
   Ethanolamine [extracellular space] ⇌ Ethanolamine [cytosol]

7. L-fucose transport via proton symport (FUCt)
   L-Fucose [extracellular space] + H+ [extracellular space] ⇌ L-Fucose [cytosol] + H+ [cytosol]

8. D-glucose transport in via proton symport (GLCt2)
   D-Glucose [extracellular space] + H+ [extracellular space] → D-Glucose [cytosol] + H+ [cytosol]
   Genes: WP_020618216.1

9. Guanine reversible transport via proton symport (GUAt2r)
   Guanine [extracellular space] + H+ [extracellular space] → Guanine [cytosol] + H+ [cytosol]
   Genes: WP_020619118.1

10. H2O transport via diffusion (H2Ot)
   H2O [extracellular space] ⇌ H2O [cytosol]
   Genes: none (spontaneous)

11. H2St
   Hydrogen sulfide [extracellular space] ⇌ Hydrogen sulfide [cytosol]
   Genes: none (spontaneous)

12. Hypoxanthine reversible transport via proton symport (HXANt2r)
   H+ [extracellular space] + Hypoxanthine [extracellular space] → H+ [cytosol] + Hypoxanthine [cytosol]
   Genes: WP_020619118.1

13. Potassium reversible transport  via proton symport (Kt2r)
   H+ [extracellular space] + Potassium [extracellular space] → H+ [cytosol] + Potassium [cytosol]
   Genes: WP_020614951.1 or WP_020617766.1 or (WP_020617766.1 and WP_026297386.1)

14. D mannose transport in via proton symport (MANt2)
   H+ [extracellular space] + D-Mannose [extracellular space] → H+ [cytosol] + D-Mannose [cytosol]
   Genes: WP_020618216.1

15. Sodium proton antiporter  HNA is 11 (NAt3_1)
   Sodium [cytosol] + H+ [extracellular space] → H+ [cytosol] + Sodium [extracellular space]
   Genes: WP_020615845.1 or WP_020615846.1 or WP_020615847.1 or WP_020615849.1 or WP_020615850.1 or WP_026297116.1 or WP_040715551.1

16. Ammonia reversible transport (NH4t)
   Ammonium [extracellular space] ⇌ Ammonium [cytosol]
   Genes: WP_026297225.1 (can also be spontaneous)

17. NMN transport via NMN glycohydrolase (NMNt7), EC 3.2.2.14
   H2O [cytosol] + NMN [extracellular space] → H+ [cytosol] + Nicotinamide [cytosol] + Alpha-D-Ribose 5-phosphate [cytosol]

18. O2 transport  diffusion (O2t)
   O2 [extracellular space] ⇌ O2 [cytosol]
   Genes: none (spontaneous)

19. Phosphate reversible transport via symport (PIt2r)
   H+ [extracellular space] + Phosphate [extracellular space] ⇌ H+ [cytosol] + Phosphate [cytosol]
   Genes: WP_020619082.1

20. SO4t4 2 (SO4t4_2)
   2 Sodium [extracellular space] + Sulfate [extracellular space] → 2 Sodium [cytosol] + Sulfate [cytosol]
   Genes: WP_026297033.1

21. Spermidine transport out via proton antiport (SPMDt3)
   Spermidine [cytosol] + H+ [extracellular space] → H+ [cytosol] + Spermidine [extracellular space]
   Genes: WP_020615414.1

Genes: WP_020618216.1, WP_020619118.1, WP_020614951.1, WP_020617766.1, WP_026297386.1, WP_020615845.1, WP_020615846.1, WP_020615847.1, WP_020615849.1, WP_020615850.1, WP_026297116.1, WP_040715551.1, WP_026297225.1, WP_020619082.1, WP_026297033.1, WP_020615414.1